# De Novo Triacylglycerol Biosynthesis TG(a-21:0/19:0/i-24:0) (SMP0038125, PW039029)

Organism: Homo sapiens
Category: Metabolic

## Description
A triglyceride (TG, triacylglycerol, TAG, or triacylglyceride) is an ester derived from glycerol and three fatty acids. Triglycerides are the main constituents of body fat in humans and other animals, as well as vegetable fat. They are also present in the blood to enable the bidirectional transference of adipose fat and blood glucose from the liver, and are a major component of human skin oils. (Wikipedia) De novo biosynthesis of triglycerides is also known as the phosphatidic acid pathway, and it is mainly associated with the liver and adipose tissue. All membrane-localized enzymes are coloured dark green in the image. First, dihydroxyacetone phosphate (or glycerone phosphate) from glycolysis is used by the cytosolic enzyme glycerol-3-phosphate dehydrogenase [NAD(+)] to synthesize sn-glycerol 3-phosphate. Second, the mitochondrial outer membrane enzyme glycerol-3-phosphate acyltransferase esterifies an acyl-group to the sn-1 position of sn-glycerol 3-phosphate to form 1-acyl-sn-glycerol 3-phosphate (lysophosphatidic acid or LPA). The next three steps are localized to the endoplasmic reticulum membrane. The enzyme 1-acyl-sn-glycerol-3-phosphate acyltransferase converts LPA into phosphatidic acid (1,2-diacyl-sn-glycerol 3-phosphate) by esterifying an acyl-group to the sn-2 position of the glycerol backbone. Next, magnesium-dependent phosphatidate phosphatase catalyzes the conversion of phosphatidic acid into diacylglycerol. Last, the enzyme diacylglycerol O-acyltransferase synthesizes triacylglycerol from diacylglycerol and a fatty acyl-CoA.

## Steps
1. NADH + Dihydroxyacetone phosphate + Hydrogen Ion => NAD + Glycerol 3-phosphate; catalysed by Glycerol-3-phosphate dehydrogenase [NAD(+)], cytoplasmic (GPD1)
2. Anteisoheneicosanoyl-CoA + Glycerol 3-phosphate => Coenzyme A + LPA(a-21:0/0:0); catalysed by Glycerol-3-phosphate acyltransferase 1, mitochondrial (GPAM)
3. Nonadecanoyl-CoA + LPA(a-21:0/0:0) => Coenzyme A + PA(a-21:0/19:0); catalysed by 1-acyl-sn-glycerol-3-phosphate acyltransferase alpha (AGPAT1)
4. Water + PA(a-21:0/19:0) => DG(a-21:0/19:0/0:0) + Phosphate; catalysed by Phosphatidate phosphatase LPIN1 (LPIN1)
5. Isotetracosanoyl-CoA + DG(a-21:0/19:0/0:0) => Coenzyme A + TG(a-21:0/19:0/i-24:0); catalysed by Diacylglycerol O-acyltransferase 1 (DGAT1)

## Linked pathways
Glycolysis via Dihydroxyacetone phosphate

## Proteins
Glycerol-3-phosphate acyltransferase 1, mitochondrial (GPAM, Q9HCL2); Glycerol-3-phosphate dehydrogenase [NAD(+)], cytoplasmic (GPD1, P21695); 1-acyl-sn-glycerol-3-phosphate acyltransferase alpha (AGPAT1, Q99943); Diacylglycerol O-acyltransferase 1 (DGAT1, O75907); Phosphatidate phosphatase LPIN1 (LPIN1, Q14693)

## Metabolites
Anteisoheneicosanoyl-CoA; Coenzyme A; DG(a-21:0/19:0/0:0); Dihydroxyacetone phosphate; Glycerol 3-phosphate; Hydrogen Ion; Isotetracosanoyl-CoA; LPA(a-21:0/0:0); NAD; NADH; Nonadecanoyl-CoA; PA(a-21:0/19:0); Phosphate; TG(a-21:0/19:0/i-24:0); Water

## References
PMID 18238778, PMID 21873652, PMID 16214399, PMID 8944226, PMID 24549054, PMID 7772607, PMID 14702039, PMID 17974005